Glutathione metabolism - Micromonospora sp. FIMYZ51
KEGG pathway micf00480
Organism: Micromonospora sp. FIMYZ51 (Prokaryotes > Bacteria > Actinomycetota > Micromonospora)
Derived from the reference map by orthology, which does not show that the pathway is active here.
Only part of this genome's gene assignments is listed here.
Class: Metabolism > Metabolism of other amino acids

Reactions:
* L-Glutamate => gamma-L-Glutamyl-L-cysteine. ATP + L-Glutamate + L-Cysteine <=> ADP + Orthophosphate + gamma-L-Glutamyl-L-cysteine (R00894, EC 6.3.2.2). Catalysed by glutamate---cysteine ligase: egtA (QQG74_18725).
* Cys-Gly => Glycine + L-Cysteine. Cys-Gly + H2O <=> L-Cysteine + Glycine (R00899, EC 3.4.11.2). Catalysed by aminopeptidase N: pepN (QQG74_25295), pepN (QQG74_25550).
* R-S-Cysteinylglycine => S-Substituted L-cysteine + Glycine. R-S-Cysteinylglycine + H2O <=> S-Substituted L-cysteine + Glycine (R04951, EC 3.4.11.2). Catalysed by aminopeptidase N: pepN.
* NADP+ => NADPH. 6-Phospho-D-gluconate + NADP+ <=> D-Ribulose 5-phosphate + CO2 + NADPH + H+ (R01528, EC 1.1.1.44). Catalysed by 6-phosphogluconate dehydrogenase: gnd (QQG74_00015), gndA (QQG74_25110).
